One subsystem of CAG-269_sp944387495 (ParkinsonLab/Chicken_microbiome), a genome-scale metabolic model of an organism or community that the file does not name: 39 reactions and 3 genes.

1. Butyryl-[acyl-carrier protein]:malonyl-CoA C-acyltransferase(decarboxylating, oxoacyl- and enoyl-reducing), EC 2.3.1.85, 2.3.1.86
   H+ + NADH + But-2-enoyl-[acyl-carrier protein] => NAD + Butyryl-ACP  (cytosol)
   Genes: k141_193_5822_5091

2. butyryl-[acyl-carrier protein]:malonyl-[acyl-carrier-protein] C-acyltransferase (decarboxylating), EC 2.3.1.179, 2.3.1.41
   H+ + Butyryl-ACP + Malonyl-acyl-carrierprotein- => CO2 + 3-Oxohexanoyl-[acp] + ACP  (cytosol)
   Genes: k141_193_5822_5091 or k141_193_5063_3834 or k141_496_4642_5589

3. (3R)-3-Hydroxyhexanoyl-[acyl-carrier-protein]:NADP+ oxidoreductase, EC 2.3.1.85, 2.3.1.86
   NADP + D-3-Hydroxyhexanoyl-[acp] <=> H+ + NADPH + 3-Oxohexanoyl-[acp]  (cytosol)
   Genes: k141_193_5822_5091

4. acetyl-CoA:[acyl-carrier-protein] S-acetyltransferase, EC 2.3.1.85, 2.3.1.86
   Acetyl-CoA + ACP <=> CoA + Acetyl-ACP  (cytosol)
   Genes: k141_193_5822_5091 or k141_496_4642_5589

5. Acyl-[acyl-carrier-protein]:malonyl-[acyl-carrier-protein] C-acyltransferase (decarboxylating), EC 2.3.1.179, 2.3.1.41
   H+ + Malonyl-acyl-carrierprotein- + Acetyl-ACP => CO2 + Acetoacetyl-ACP + ACP  (cytosol)
   Genes: k141_193_5822_5091 or k141_193_5063_3834 or k141_496_4642_5589

6. (3R)-3-Hydroxybutanoyl-[acyl-carrier protein]:NADP+ oxidoreductase, EC 2.3.1.85, 2.3.1.86
   NADP + (R)-3-Hydroxybutanoyl-[acyl-carrier protein] <=> H+ + NADPH + Acetoacetyl-ACP  (cytosol)
   Genes: k141_193_5822_5091

7. Malonyl-CoA:[acyl-carrier-protein] S-malonyltransferase, EC 2.3.1.85, 2.3.1.86
   Malonyl-CoA + ACP => CoA + Malonyl-acyl-carrierprotein-  (cytosol)
   Genes: k141_193_5822_5091

8. Octanoyl-[acyl-carrier protein]:malonyl-[acyl-carrier-protein] C-acyltransferase (decarboxylating), EC 2.3.1.179, 2.3.1.41
   H+ + Octanoyl-ACP + Malonyl-acyl-carrierprotein- => CO2 + 3-oxodecanoyl-acp + ACP  (cytosol)
   Genes: k141_193_5822_5091 or k141_193_5063_3834 or k141_496_4642_5589

9. (3R)-3-Hydroxydecanoyl-[acyl-carrier-protein]:NADP+ oxidoreductase, EC 2.3.1.85, 2.3.1.86
   H+ + NADPH + 3-oxodecanoyl-acp => NADP + (R)-3-Hydroxydecanoyl-[acyl-carrier protein]  (cytosol)
   Genes: k141_193_5822_5091

10. (3R)-3-Hydroxybutanoyl-[acyl-carrier-protein] hydro-lyase, EC 2.3.1.85, 2.3.1.86
   (R)-3-Hydroxydecanoyl-[acyl-carrier protein] <=> H2O + (2E)-Decenoyl-[acp]  (cytosol)
   Genes: k141_193_5822_5091

11. Decanoyl-[acyl-carrier protein]:malonyl-CoA C-acyltransferase(decarboxylating, oxoacyl- and enoyl-reducing), EC 2.3.1.85, 2.3.1.86
   H+ + NADH + (2E)-Decenoyl-[acp] => NAD + Decanoyl-ACP  (cytosol)
   Genes: k141_193_5822_5091

12. Decanoyl-[acyl-carrier protein]:malonyl-[acyl-carrier-protein] C-acyltransferase (decarboxylating), EC 2.3.1.179, 2.3.1.41
   H+ + Decanoyl-ACP + Malonyl-acyl-carrierprotein- => CO2 + 3-oxododecanoyl-acp + ACP  (cytosol)
   Genes: k141_193_5822_5091 or k141_193_5063_3834 or k141_496_4642_5589

13. (3R)-3-Hydroxydodecanoyl-[acyl-carrier-protein]:NADP+ oxidoreductase, EC 2.3.1.85, 2.3.1.86
   NADP + D-3-Hydroxydodecanoyl-[acp] <=> H+ + NADPH + 3-oxododecanoyl-acp  (cytosol)
   Genes: k141_193_5822_5091

14. Tetradecanoyl-[acyl-carrier protein]:malonyl-[acyl-carrier-protein] C-acyltransferase (decarboxylating), EC 2.3.1.179, 2.3.1.41
   H+ + Myristoyl-ACP + Malonyl-acyl-carrierprotein- => CO2 + 3-oxohexadecanoyl-acp + ACP  (cytosol)
   Genes: k141_193_5822_5091 or k141_193_5063_3834 or k141_496_4642_5589

15. (3R)-3-Hydroxypalmitoyl-[acyl-carrier-protein]:NADP+ oxidoreductase, EC 2.3.1.85, 2.3.1.86
   NADP + R-3-hydroxypalmitoyl-acyl-carrierprotein- <=> H+ + NADPH + 3-oxohexadecanoyl-acp  (cytosol)
   Genes: k141_193_5822_5091

16. dodecanoyl-[acyl-carrier-protein]:malonyl-[acyl-carrier-protein] C-acyltransferase (decarboxylating), EC 2.3.1.179, 2.3.1.41
   H+ + Dodecanoyl-ACP + Malonyl-acyl-carrierprotein- => CO2 + 3-oxotetradecanoyl-acp + ACP  (cytosol)
   Genes: k141_193_5822_5091 or k141_193_5063_3834 or k141_496_4642_5589

17. (3R)-3-Hydroxytetradecanoyl-[acyl-carrier-protein]:NADP+ oxidoreductase, EC 2.3.1.85, 2.3.1.86
   NADP + HMA <=> H+ + NADPH + 3-oxotetradecanoyl-acp  (cytosol)
   Genes: k141_193_5822_5091

18. hexanoyl-[acyl-carrier protein]:malonyl-[acyl-carrier-protein] C-acyltransferase (decarboxylating), EC 2.3.1.179, 2.3.1.41
   H+ + Hexanoyl-ACP + Malonyl-acyl-carrierprotein- => CO2 + 3-oxooctanoyl-acp + ACP  (cytosol)
   Genes: k141_193_5822_5091 or k141_193_5063_3834 or k141_496_4642_5589

19. (3R)-3-Hydroxyoctanoyl-[acyl-carrier-protein]:NADP+ oxidoreductase, EC 2.3.1.85, 2.3.1.86
   NADP + (R)-3-Hydroxyoctanoyl-[acyl-carrier protein] <=> H+ + NADPH + 3-oxooctanoyl-acp  (cytosol)
   Genes: k141_193_5822_5091

20. 3-oxoacyl-[acyl-carrier-protein] synthase (n-C12:1), EC 2.3.1.179, 2.3.1.41
   H+ + Malonyl-acyl-carrierprotein- + cis-dec-3-enoyl-[acyl-carrier protein] => CO2 + ACP + 3-oxo-cis-dodec-5-enoyl-[acyl-carrier protein]  (cytosol)
   Genes: k141_193_5063_3834

21. 3-oxoacyl-[acyl-carrier-protein] synthase (n-C14:1), EC 2.3.1.179, 2.3.1.41
   H+ + Malonyl-acyl-carrierprotein- + cis-dodec-5-enoyl-[acyl-carrier protein] => CO2 + ACP + 3-oxo-cis-myristol-7-eoyl-[acyl-carrier protein]  (cytosol)
   Genes: k141_193_5063_3834

22. 3-oxoacyl-[acyl-carrier-protein] synthase (n-C16:1), EC 2.3.1.179, 2.3.1.41
   H+ + Malonyl-acyl-carrierprotein- + Tetradecenoyl-ACP => CO2 + ACP + 3-oxo-cis-palm-9-eoyl-[acyl-carrier protein]  (cytosol)
   Genes: k141_193_5063_3834

23. 3-oxoacyl-[acyl-carrier-protein] synthase (n-C18:0), EC 2.3.1.179, 2.3.1.41
   H+ + Malonyl-acyl-carrierprotein- + Palmitoyl-ACP => CO2 + ACP + 3-Oxooctadecanoyl-[acyl-carrier protein]  (cytosol)
   Genes: k141_193_5063_3834

24. 3-oxoacyl-[acyl-carrier-protein] synthase (n-C18:1), EC 2.3.1.179, 2.3.1.41
   H+ + Malonyl-acyl-carrierprotein- + Hexadecenoyl-ACP => CO2 + ACP + 3-oxo-cis-vacc-11-enoyl-[acyl-carrier protein]  (cytosol)
   Genes: k141_193_5063_3834

25. b-ketoacyl synthetase (Iso-C14:0), EC 2.3.1.179, 2.3.1.41
   12 H+ + 8 NADPH + 4 Malonyl-acyl-carrierprotein- + Iso-C6:0 ACP => 4 H2O + 8 NADP + 4 CO2 + 4 ACP + Iso-C14:0 ACP  (cytosol)
   Genes: k141_193_5063_3834

26. b-ketoacyl synthetase (Iso-C15:0), EC 2.3.1.179, 2.3.1.41
   12 H+ + 8 NADPH + 4 Malonyl-acyl-carrierprotein- + Iso-C7:0 ACP => 4 H2O + 8 NADP + 4 CO2 + 4 ACP + iso-C15:0 ACP  (cytosol)
   Genes: k141_193_5063_3834

27. b-ketoacyl synthetase (C15:0), EC 2.3.1.179, 2.3.1.41
   15 H+ + 10 NADPH + 5 Malonyl-acyl-carrierprotein- + Fatty Acid (n-C5:0 ACP) => 5 H2O + 10 NADP + 5 CO2 + 5 ACP + pentadecanoyl-ACP (n-C15:0ACP)  (cytosol)
   Genes: k141_193_5063_3834

28. b-ketoacyl synthetase (Iso-C16:0), EC 2.3.1.179, 2.3.1.41
   15 H+ + 10 NADPH + 5 Malonyl-acyl-carrierprotein- + Iso-C6:0 ACP => 5 H2O + 10 NADP + 5 CO2 + 5 ACP + Iso-C16:0 ACP  (cytosol)
   Genes: k141_193_5063_3834

29. b-ketoacyl synthetase (C17:0), EC 2.3.1.179, 2.3.1.41
   18 H+ + 12 NADPH + 6 Malonyl-acyl-carrierprotein- + Fatty Acid (n-C5:0 ACP) => 6 H2O + 12 NADP + 6 CO2 + 6 ACP + heptadecanoyl-ACP (n-C17:0ACP)  (cytosol)
   Genes: k141_193_5063_3834

30. MALONYL-ACPDECARBOX-RXN, EC 2.3.1.179, 2.3.1.41
   H+ + Malonyl-acyl-carrierprotein- => CO2 + Acetyl-ACP  (cytosol)
   Genes: k141_193_5063_3834

31. Dodecanoyl-[acyl-carrier protein]:malonyl-CoA C-acyltransferase(decarboxylating, oxoacyl- and enoyl-reducing), EC 2.3.1.85, 2.3.1.86
   H+ + NADH + (2E)-Dodecenoyl-[acp] => NAD + Dodecanoyl-ACP  (cytosol)
   Genes: k141_193_5822_5091

32. (3R)-3-Hydroxybutanoyl-[acyl-carrier-protein] hydro-lyase, EC 2.3.1.85, 2.3.1.86
   D-3-Hydroxyhexanoyl-[acp] <=> H2O + (2E)-Hexenoyl-[acp]  (cytosol)
   Genes: k141_193_5822_5091

33. Hexanoyl-[acyl-carrier protein]:malonyl-CoA C-acyltransferase(decarboxylating, oxoacyl- and enoyl-reducing), EC 2.3.1.85, 2.3.1.86
   H+ + NADH + (2E)-Hexenoyl-[acp] => NAD + Hexanoyl-ACP  (cytosol)
   Genes: k141_193_5822_5091

34. (3R)-3-Hydroxypalmitoyl-[acyl-carrier-protein] hydro-lyase, EC 2.3.1.85, 2.3.1.86
   R-3-hydroxypalmitoyl-acyl-carrierprotein- <=> H2O + (2E)-Hexadecenoyl-[acp]  (cytosol)
   Genes: k141_193_5822_5091

35. Hexadecanoyl-[acyl-carrier protein]:malonyl-CoA C-acyltransferase(decarboxylating, oxoacyl- and enoyl-reducing), EC 2.3.1.85, 2.3.1.86
   H+ + NADH + (2E)-Hexadecenoyl-[acp] => NAD + hexadecanoyl-acp  (cytosol)
   Genes: k141_193_5822_5091

36. (3R)-3-Hydroxybutanoyl-[acyl-carrier-protein] hydro-lyase, EC 2.3.1.85, 2.3.1.86
   (R)-3-Hydroxyoctanoyl-[acyl-carrier protein] => H2O + (2E)-Octenoyl-[acp]  (cytosol)
   Genes: k141_193_5822_5091

37. Octanoyl-[acyl-carrier protein]:malonyl-CoA C-acyltransferase(decarboxylating, oxoacyl- and enoyl-reducing), EC 2.3.1.85, 2.3.1.86
   H+ + NADH + (2E)-Octenoyl-[acp] => NAD + Octanoyl-ACP  (cytosol)
   Genes: k141_193_5822_5091

38. (3R)-3-Hydroxypalmitoyl-[acyl-carrier-protein] hydro-lyase, EC 2.3.1.85, 2.3.1.86
   HMA <=> H2O + (2E)-Tetradecenoyl-[acp]  (cytosol)
   Genes: k141_193_5822_5091

39. Tetradecanoyl-[acyl-carrier protein]:malonyl-CoA C-acyltransferase(decarboxylating, oxoacyl- and enoyl-reducing), EC 2.3.1.85, 2.3.1.86
   H+ + NADH + (2E)-Tetradecenoyl-[acp] => NAD + Myristoyl-ACP  (cytosol)
   Genes: k141_193_5822_5091

Subsystem: mycolate biosynthesis